modelSCE_HSA (edkerk/pcSecYeastSpecies): Reactions with no subsystem (part 90 of 132)
Organism: Saccharomyces cerevisiae S288C
21267 reactions and 874 genes.

17889. Biding of YPL234C-SRPC-SRC to the translocator SEC61C alternative SRCPC and SRC dissociation (YPL234C_co_translation_TC_sec_SSH1C_complex)
   2 H2O + 2 GTP + YPL234C_translocate_2 → H+ + 2 phosphate + 2 GDP + YPL234C_translocate_3  (cytoplasm)

17890. YPL244C signal peptide recognition (YPL244C_co_translation_TC_sec_SRPC_complex)
   YPL244C_peptide → YPL244C_translocate_1  (cytoplasm)

17891. YPL244C signal peptide recognition (YPL244C_co_translation_TC_sec_SRC_complex)
   YPL244C_translocate_1 → YPL244C_translocate_2  (cytoplasm)

17892. Biding of YPL244C-SRPC-SRC to the translocator SEC61C SRCPC and SRC dissociation (YPL244C_co_translation_TC_sec_SEC61C_complex)
   2 H2O + 2 GTP + YPL244C_translocate_2 → H+ + 2 phosphate + 2 GDP + YPL244C_translocate_3  (cytoplasm)

17893. Biding of YPL244C-SRPC-SRC to the translocator SEC61C alternative SRCPC and SRC dissociation (YPL244C_co_translation_TC_sec_SSH1C_complex)
   2 H2O + 2 GTP + YPL244C_translocate_2 → H+ + 2 phosphate + 2 GDP + YPL244C_translocate_3  (cytoplasm)

17894. YPL244C_ERNG_NG_OSTC_complex ER N-glycosylation (YPL244C_ERNG_NG_sec_OSTC_complex)
   Glucose(3)Mannose(9)GlucoseNAc(2)-PP-dolichol + YPL244C → dolichyl phosphate + YPL244C_G3M9  (endoplasmic reticulum)

17895. YPL244C_ERNG_FLI_NG_Cwh41p_complex ER Glycan trimming I (YPL244C_ERNG_FLI_NG_sec_Cwh41p_complex)
   H2O + YPL244C_G3M9 → D-glucose + YPL244C_G2M9  (endoplasmic reticulum)

17896. YPL244C_ERNG_FLII_NG_Rot2p_complex ER Glycan trimming II (YPL244C_ERNG_FLII_NG_sec_Rot2p_complex)
   H2O + YPL244C_G2M9 → D-glucose + YPL244C_G1M9  (endoplasmic reticulum)

17897. YPL244C_ERNG_FLIII_NG_Rot2p_complex ER Glycan trimming III (YPL244C_ERNG_FLIII_NG_sec_Rot2p_complex)
   H2O + YPL244C_G1M9 → D-glucose + YPL244C_M9  (endoplasmic reticulum)

17898. YPL244C_ERNG_FLIV_NG_Mns1p_complex ER demanosylation I (YPL244C_ERNG_FLIV_NG_sec_Mns1p_complex)
   H2O + YPL244C_M9 → D-mannose + YPL244C_M8  (endoplasmic reticulum)

17899. YPL244C_M8_COPII_TransM_ERGL1B_sec_Sec12p_Sar1p_Sec23p_Sec24p_Bet1p_Bos1p_complex Pre budding complex forming for soluble proteins (YPL244C_COPII_TransM_ERGL1B_sec_Sec12p_Sar1p_Sec23p_Sec24p_Bet1p_Bos1p_complex)
   H2O + GTP + YPL244C_M8 → H+ + phosphate + GDP + YPL244C_M8_COP_coated  (endoplasmic reticulum)

17900. YPL244C M9 ERAD misfold sec Kar2p complex (YPL244C_misfold_ERAD_sec_Kar2p_complex)
   9 H2O + 9 ATP + YPL244C_M9 → 9 H+ + 9 phosphate + 9 ADP + YPL244C_M9_misf  (endoplasmic reticulum)

17901. YPL244C M9 ERAD2B (YPL244C_ERAD2B)
   YPL244C_M9_misf → YPL244C_M9_misf_G1  (endoplasmic reticulum)

17902. YPL244C_M9_ER demanosylation_s_ERAD3A_sec_Mns1p_complex (YPL244C_ERAD3A_sec_Mns1p_complex)
   H2O + YPL244C_M9_misf_G1 → D-mannose + YPL244C_M9_misf_G2  (endoplasmic reticulum)

17903. YPL244C_M9_ERNG_FL_NG_Htm1p_Pdi1P complex ER demanosylation (YPL244C_ERAD4A_sec_Mnl1p_Pdi1p_complex)
   H2O + YPL244C_M9_misf_G2 → D-mannose + YPL244C_M9_misf_G3  (endoplasmic reticulum)

17904. YPL244C M9 GPImisfoldII (YPL244C_ERAD5B)
   YPL244C_M9_misf_G3 → YPL244C_M9_misf_G4  (endoplasmic reticulum)

17905. YPL244C M9 sec Cue1p Ubc6p Ubc7p Hrd1p Hrd3p Der1p complex (YPL244C_ERADM_sec_Cue1p_Ubc6p_Ubc7p_Hrd1p_Hrd3p_Der1p_complex)
   YPL244C_M9_misf_G4 → YPL244C_M9_misf_G5  (endoplasmic reticulum)

17906. YPL244C M9 ERADM2 sec Cue1p Ubc6p Ubc7p Doa10p complex (YPL244C_ERADM2_sec_Cue1p_Ubc6p_Ubc7p_Doa10p_complex)
   YPL244C_M9_misf_G4 → YPL244C_M9_misf_G5  (endoplasmic reticulum)

17907. YPL244C M9 cycle accumulation (YPL244C_cycle_accumulation)
   YPL244C_M9_misf → YPL244C_M9_misf2  (endoplasmic reticulum)

17908. YPL244C M9 cycle accumulation sec acc kar2p complex (YPL244C_cycle_accumulation_sec_acc_Kar2p_complex)
   90 H2O + 90 ATP + YPL244C_M9_misf2 → 90 H+ + 90 phosphate + 90 ADP + YPL244C_M9_misfolding_acc  (endoplasmic reticulum)

17909. YPL258C folding into c (YPL258C_folding_c)
   YPL258C_peptide → YPL258C_folding  (cytoplasm)

17910. YPL258C Misfolding (YPL258C_misfold_c)
   YPL258C_folding → YPL258C_misfolding  (cytoplasm)

17911. YPL258C Misfolding (YPL258C_degradation_misfolding_c)
   YPL258C_misfolding → YPL258C_subunit  (cytoplasm)

17912. r_YPL258C_subunit_degradation
   716 H2O + 716 ATP + YPL258C_subunit → 716 H+ + 716 phosphate + 43 L-glutamate + 8 L-methionine + 43 L-alanine + 13 L-glutamine + 716 ADP + 27 L-aspartate + 32 L-glycine + 18 L-arginine + 27 L-asparagine + 31 L-serine + 17 L-cysteine + 14 L-histidine + 38 L-isoleucine + 27 L-proline + 35 L-threonine + 6 L-tryptophan + 25 L-tyrosine + 53 L-leucine + 39 L-lysine + 15 L-phenylalanine + 41 L-valine  (cytoplasm)

17913. YPL262W folding into c (YPL262W_folding_c)
   YPL262W_peptide → YPL262W_folding  (cytoplasm)

17914. YPL262W Misfolding (YPL262W_misfold_c)
   YPL262W_folding → YPL262W_misfolding  (cytoplasm)

17915. YPL262W Misfolding (YPL262W_degradation_misfolding_c)
   YPL262W_misfolding → YPL262W_subunit  (cytoplasm)

17916. r_YPL262W_subunit_degradation
   634 H2O + 634 ATP + YPL262W_subunit → 634 H+ + 634 phosphate + 31 L-glutamate + 12 L-methionine + 44 L-alanine + 26 L-glutamine + 634 ADP + 15 L-aspartate + 37 L-glycine + 15 L-arginine + 31 L-asparagine + 34 L-serine + 8 L-cysteine + 15 L-histidine + 30 L-isoleucine + 21 L-proline + 28 L-threonine + 2 L-tryptophan + 7 L-tyrosine + 45 L-leucine + 35 L-lysine + 22 L-phenylalanine + 31 L-valine  (cytoplasm)

17917. YPL265W_Post_translation_PSTA_sec_RAC_complex
   YPL265W_peptide → YPL265W_translocate_1  (cytoplasm)

17918. YPL265W_Post_translation_PSTA_sec_Ssa1_Ydj1_Snl1_complex
   H2O + ATP + YPL265W_translocate_1 → H+ + phosphate + ADP + YPL265W_translocate_2  (cytoplasm)

17919. YPL265W_Post_translation_PSTA_sec_SEC61SEC63C_complex
   YPL265W_translocate_2 → YPL265W_translocate_3  (cytoplasm)

17920. YPL273W folding into c (YPL273W_folding_c)
   YPL273W_peptide → YPL273W_folding  (cytoplasm)

17921. YPL273W Misfolding (YPL273W_misfold_c)
   YPL273W_folding → YPL273W_misfolding  (cytoplasm)

17922. YPL273W Misfolding (YPL273W_degradation_misfolding_c)
   YPL273W_misfolding → YPL273W_subunit  (cytoplasm)

17923. r_YPL273W_subunit_degradation
   422 H2O + 422 ATP + YPL273W_subunit → 422 H+ + 422 phosphate + 23 L-glutamate + 6 L-methionine + 16 L-alanine + 10 L-glutamine + 422 ADP + 19 L-aspartate + 21 L-glycine + 11 L-arginine + 24 L-asparagine + 26 L-serine + 6 L-cysteine + 5 L-histidine + 29 L-isoleucine + 16 L-proline + 16 L-threonine + 6 L-tryptophan + 12 L-tyrosine + 29 L-leucine + 21 L-lysine + 15 L-phenylalanine + 15 L-valine  (cytoplasm)

17924. YPL274W_Post_translation_PSTA_sec_RAC_complex
   YPL274W_peptide → YPL274W_translocate_1  (cytoplasm)

17925. YPL274W_Post_translation_PSTA_sec_Ssa1_Ydj1_Snl1_complex
   H2O + ATP + YPL274W_translocate_1 → H+ + phosphate + ADP + YPL274W_translocate_2  (cytoplasm)

17926. YPL274W_Post_translation_PSTA_sec_SEC61SEC63C_complex
   YPL274W_translocate_2 → YPL274W_translocate_3  (cytoplasm)

17927. YPL274W_ERNG_NG_OSTC_complex ER N-glycosylation (YPL274W_ERNG_NG_sec_OSTC_complex)
   2 Glucose(3)Mannose(9)GlucoseNAc(2)-PP-dolichol + YPL274W → 2 dolichyl phosphate + YPL274W_G3M9  (endoplasmic reticulum)

17928. YPL274W_ERNG_FLI_NG_Cwh41p_complex ER Glycan trimming I (YPL274W_ERNG_FLI_NG_sec_Cwh41p_complex)
   2 H2O + YPL274W_G3M9 → 2 D-glucose + YPL274W_G2M9  (endoplasmic reticulum)

17929. YPL274W_ERNG_FLII_NG_Rot2p_complex ER Glycan trimming II (YPL274W_ERNG_FLII_NG_sec_Rot2p_complex)
   2 H2O + YPL274W_G2M9 → 2 D-glucose + YPL274W_G1M9  (endoplasmic reticulum)

17930. YPL274W_ERNG_FLIII_NG_Rot2p_complex ER Glycan trimming III (YPL274W_ERNG_FLIII_NG_sec_Rot2p_complex)
   2 H2O + YPL274W_G1M9 → 2 D-glucose + YPL274W_M9  (endoplasmic reticulum)

17931. YPL274W_ERNG_FLIV_NG_Mns1p_complex ER demanosylation I (YPL274W_ERNG_FLIV_NG_sec_Mns1p_complex)
   2 H2O + YPL274W_M9 → 2 D-mannose + YPL274W_M8  (endoplasmic reticulum)

17932. YPL274W_M8_COPII_TransM_ERGL1B_sec_Sec12p_Sar1p_Sec23p_Sec24p_Bet1p_Bos1p_complex Pre budding complex forming for soluble proteins (YPL274W_COPII_TransM_ERGL1B_sec_Sec12p_Sar1p_Sec23p_Sec24p_Bet1p_Bos1p_complex)
   H2O + GTP + YPL274W_M8 → H+ + phosphate + GDP + YPL274W_M8_COP_coated  (endoplasmic reticulum)

17933. YPL274W M9 ERAD misfold sec Kar2p complex (YPL274W_misfold_ERAD_sec_Kar2p_complex)
   15 H2O + 15 ATP + YPL274W_M9 → 15 H+ + 15 phosphate + 15 ADP + YPL274W_M9_misf  (endoplasmic reticulum)

17934. YPL274W M9 ERAD2B (YPL274W_ERAD2B)
   YPL274W_M9_misf → YPL274W_M9_misf_G1  (endoplasmic reticulum)

17935. YPL274W_M9_ER demanosylation_s_ERAD3A_sec_Mns1p_complex (YPL274W_ERAD3A_sec_Mns1p_complex)
   2 H2O + YPL274W_M9_misf_G1 → 2 D-mannose + YPL274W_M9_misf_G2  (endoplasmic reticulum)

17936. YPL274W_M9_ERNG_FL_NG_Htm1p_Pdi1P complex ER demanosylation (YPL274W_ERAD4A_sec_Mnl1p_Pdi1p_complex)
   2 H2O + YPL274W_M9_misf_G2 → 2 D-mannose + YPL274W_M9_misf_G3  (endoplasmic reticulum)

17937. YPL274W M9 GPImisfoldII (YPL274W_ERAD5B)
   YPL274W_M9_misf_G3 → YPL274W_M9_misf_G4  (endoplasmic reticulum)

17938. YPL274W_M9_Survaliancecplx formation of misfoled protein_Yos9p_Hrd3p_Hrd1p_Usa1p_Der1p (YPL274W_ERADL_sec_Cue1p_Ubc6p_Ubc7p_Yos9p_Hrd1p_Hrd3p_Der1p_Usa1p_complex)
   YPL274W_M9_misf_G4 → YPL274W_M9_misf_G5  (endoplasmic reticulum)

17939. YPL274W M9 cycle accumulation (YPL274W_cycle_accumulation)
   YPL274W_M9_misf → YPL274W_M9_misf2  (endoplasmic reticulum)

17940. YPL274W M9 cycle accumulation sec acc kar2p complex (YPL274W_cycle_accumulation_sec_acc_Kar2p_complex)
   150 H2O + 150 ATP + YPL274W_M9_misf2 → 150 H+ + 150 phosphate + 150 ADP + YPL274W_M9_misfolding_acc  (endoplasmic reticulum)

17941. YPL280W folding into c (YPL280W_folding_c)
   YPL280W_peptide → YPL280W_folding  (cytoplasm)

17942. YPL280W Misfolding (YPL280W_misfold_c)
   YPL280W_folding → YPL280W_misfolding  (cytoplasm)

17943. YPL280W Misfolding (YPL280W_degradation_misfolding_c)
   YPL280W_misfolding → YPL280W_subunit  (cytoplasm)

17944. r_YPL280W_subunit_degradation
   308 H2O + 308 ATP + YPL280W_subunit → 308 H+ + 308 phosphate + 12 L-glutamate + 3 L-methionine + 23 L-alanine + L-glutamine + 308 ADP + 15 L-aspartate + 22 L-glycine + 8 L-arginine + 12 L-asparagine + 15 L-serine + L-cysteine + 6 L-histidine + 19 L-isoleucine + 9 L-proline + 16 L-threonine + 2 L-tryptophan + 10 L-tyrosine + 18 L-leucine + 19 L-lysine + 15 L-phenylalanine + 12 L-valine  (cytoplasm)

17945. YPL281C folding into c (YPL281C_folding_c)
   YPL281C_peptide → YPL281C_folding  (cytoplasm)

17946. YPL281C Misfolding (YPL281C_misfold_c)
   YPL281C_folding → YPL281C_misfolding  (cytoplasm)

17947. YPL281C Misfolding (YPL281C_degradation_misfolding_c)
   YPL281C_misfolding → YPL281C_subunit  (cytoplasm)

17948. r_YPL281C_subunit_degradation
   568 H2O + 568 ATP + YPL281C_subunit → 568 H+ + 568 phosphate + 32 L-glutamate + 9 L-methionine + 46 L-alanine + 11 L-glutamine + 568 ADP + 26 L-aspartate + 38 L-glycine + 17 L-arginine + 21 L-asparagine + 32 L-serine + 7 L-cysteine + 10 L-histidine + 33 L-isoleucine + 16 L-proline + 19 L-threonine + 5 L-tryptophan + 14 L-tyrosine + 37 L-leucine + 25 L-lysine + 12 L-phenylalanine + 28 L-valine  (cytoplasm)

17949. YPR002W folding into c (YPR002W_folding_c)
   YPR002W_peptide → YPR002W_folding  (cytoplasm)

17950. YPR002W Misfolding (YPR002W_misfold_c)
   YPR002W_folding → YPR002W_misfolding  (cytoplasm)

17951. YPR002W Misfolding (YPR002W_degradation_misfolding_c)
   YPR002W_misfolding → YPR002W_subunit  (cytoplasm)

17952. r_YPR002W_subunit_degradation
   670 H2O + 670 ATP + YPR002W_subunit → 670 H+ + 670 phosphate + 23 L-glutamate + 13 L-methionine + 46 L-alanine + 19 L-glutamine + 670 ADP + 31 L-aspartate + 30 L-glycine + 22 L-arginine + 27 L-asparagine + 29 L-serine + 6 L-cysteine + 14 L-histidine + 35 L-isoleucine + 20 L-proline + 28 L-threonine + 5 L-tryptophan + 17 L-tyrosine + 51 L-leucine + 44 L-lysine + 22 L-phenylalanine + 35 L-valine  (cytoplasm)

17953. YPR003C_Post_translation_PSTA_sec_RAC_complex
   YPR003C_peptide → YPR003C_translocate_1  (cytoplasm)

17954. YPR003C_Post_translation_PSTA_sec_Ssa1_Ydj1_Snl1_complex
   H2O + ATP + YPR003C_translocate_1 → H+ + phosphate + ADP + YPR003C_translocate_2  (cytoplasm)

17955. YPR003C_Post_translation_PSTA_sec_SEC61SEC63C_complex
   YPR003C_translocate_2 → YPR003C_translocate_3  (cytoplasm)

17956. YPR026W signal peptide recognition (YPR026W_co_translation_TC_sec_SRPC_complex)
   YPR026W_peptide → YPR026W_translocate_1  (cytoplasm)

17957. YPR026W signal peptide recognition (YPR026W_co_translation_TC_sec_SRC_complex)
   YPR026W_translocate_1 → YPR026W_translocate_2  (cytoplasm)

17958. Biding of YPR026W-SRPC-SRC to the translocator SEC61C SRCPC and SRC dissociation (YPR026W_co_translation_TC_sec_SEC61C_complex)
   2 H2O + 2 GTP + YPR026W_translocate_2 → H+ + 2 phosphate + 2 GDP + YPR026W_translocate_3  (cytoplasm)

17959. Biding of YPR026W-SRPC-SRC to the translocator SEC61C alternative SRCPC and SRC dissociation (YPR026W_co_translation_TC_sec_SSH1C_complex)
   2 H2O + 2 GTP + YPR026W_translocate_2 → H+ + 2 phosphate + 2 GDP + YPR026W_translocate_3  (cytoplasm)

17960. YPR026W_ERNG_NG_OSTC_complex ER N-glycosylation (YPR026W_ERNG_NG_sec_OSTC_complex)
   28 Glucose(3)Mannose(9)GlucoseNAc(2)-PP-dolichol + YPR026W → 28 dolichyl phosphate + YPR026W_G3M9  (endoplasmic reticulum)

17961. YPR026W_ERNG_FLI_NG_Cwh41p_complex ER Glycan trimming I (YPR026W_ERNG_FLI_NG_sec_Cwh41p_complex)
   28 H2O + YPR026W_G3M9 → 28 D-glucose + YPR026W_G2M9  (endoplasmic reticulum)

17962. YPR026W_ERNG_FLII_NG_Rot2p_complex ER Glycan trimming II (YPR026W_ERNG_FLII_NG_sec_Rot2p_complex)
   28 H2O + YPR026W_G2M9 → 28 D-glucose + YPR026W_G1M9  (endoplasmic reticulum)

17963. YPR026W_ERNG_FLIII_NG_Rot2p_complex ER Glycan trimming III (YPR026W_ERNG_FLIII_NG_sec_Rot2p_complex)
   28 H2O + YPR026W_G1M9 → 28 D-glucose + YPR026W_M9  (endoplasmic reticulum)

17964. YPR026W_ERNG_FLIV_NG_Mns1p_complex ER demanosylation I (YPR026W_ERNG_FLIV_NG_sec_Mns1p_complex)
   28 H2O + YPR026W_M9 → 28 D-mannose + YPR026W_M8  (endoplasmic reticulum)

17965. YPR026W_M8_s_COPII_normal_ERGL1A_sec_Sec12p_Sar1p_Sec23p_Sec24p_Erv29p_Bet1p_Bos1p_complex Pre budding complex forming for soluble proteins (YPR026W_COPII_normal_ERGL1A_sec_Sec12p_Sar1p_Sec23p_Sec24p_Erv29p_Bet1p_Bos1p_complex)
   H2O + GTP + YPR026W_M8 → H+ + phosphate + GDP + YPR026W_M8_COP_coated  (endoplasmic reticulum)

17966. YPR026W M9 ERAD misfold sec Kar2p complex (YPR026W_misfold_ERAD_sec_Kar2p_complex)
   30 H2O + 30 ATP + YPR026W_M9 → 30 H+ + 30 phosphate + 30 ADP + YPR026W_M9_misf  (endoplasmic reticulum)

17967. YPR026W M9 ERAD2B (YPR026W_ERAD2B)
   YPR026W_M9_misf → YPR026W_M9_misf_G1  (endoplasmic reticulum)

17968. YPR026W_M9_ER demanosylation_s_ERAD3A_sec_Mns1p_complex (YPR026W_ERAD3A_sec_Mns1p_complex)
   28 H2O + YPR026W_M9_misf_G1 → 28 D-mannose + YPR026W_M9_misf_G2  (endoplasmic reticulum)

17969. YPR026W_M9_ERNG_FL_NG_Htm1p_Pdi1P complex ER demanosylation (YPR026W_ERAD4A_sec_Mnl1p_Pdi1p_complex)
   28 H2O + YPR026W_M9_misf_G2 → 28 D-mannose + YPR026W_M9_misf_G3  (endoplasmic reticulum)

17970. YPR026W M9 GPImisfoldII (YPR026W_ERAD5B)
   YPR026W_M9_misf_G3 → YPR026W_M9_misf_G4  (endoplasmic reticulum)

17971. YPR026W_M9_Survaliancecplx formation of misfoled protein_Yos9p_Hrd3p_Hrd1p_Usa1p_Der1p (YPR026W_ERADL_sec_Cue1p_Ubc6p_Ubc7p_Yos9p_Hrd1p_Hrd3p_Der1p_Usa1p_complex)
   YPR026W_M9_misf_G4 → YPR026W_M9_misf_G5  (endoplasmic reticulum)

17972. YPR026W M9 cycle accumulation (YPR026W_cycle_accumulation)
   YPR026W_M9_misf → YPR026W_M9_misf2  (endoplasmic reticulum)

17973. YPR026W M9 cycle accumulation sec acc kar2p complex (YPR026W_cycle_accumulation_sec_acc_Kar2p_complex)
   300 H2O + 300 ATP + YPR026W_M9_misf2 → 300 H+ + 300 phosphate + 300 ADP + YPR026W_M9_misfolding_acc  (endoplasmic reticulum)

17974. YPR033C folding into c (YPR033C_folding_c)
   YPR033C_peptide → YPR033C_folding  (cytoplasm)

17975. YPR033C Misfolding (YPR033C_misfold_c)
   YPR033C_folding → YPR033C_misfolding  (cytoplasm)

17976. YPR033C Misfolding (YPR033C_degradation_misfolding_c)
   YPR033C_misfolding → YPR033C_subunit  (cytoplasm)

17977. r_YPR033C_subunit_degradation
   709 H2O + 709 ATP + YPR033C_subunit → 709 H+ + 709 phosphate + 40 L-glutamate + 13 L-methionine + 52 L-alanine + 16 L-glutamine + 709 ADP + 35 L-aspartate + 40 L-glycine + 22 L-arginine + 16 L-asparagine + 46 L-serine + 5 L-cysteine + 6 L-histidine + 39 L-isoleucine + 15 L-proline + 28 L-threonine + 4 L-tryptophan + 17 L-tyrosine + 44 L-leucine + 54 L-lysine + 20 L-phenylalanine + 35 L-valine  (cytoplasm)

17978. YPR035W folding into c (YPR035W_folding_c)
   YPR035W_peptide → YPR035W_folding  (cytoplasm)

17979. YPR035W Misfolding (YPR035W_misfold_c)
   YPR035W_folding → YPR035W_misfolding  (cytoplasm)

17980. YPR035W Misfolding (YPR035W_degradation_misfolding_c)
   YPR035W_misfolding → YPR035W_subunit  (cytoplasm)

17981. r_YPR035W_subunit_degradation
   481 H2O + 481 ATP + YPR035W_subunit → 481 H+ + 481 phosphate + 27 L-glutamate + 13 L-methionine + 30 L-alanine + 12 L-glutamine + 481 ADP + 23 L-aspartate + 35 L-glycine + 22 L-arginine + 15 L-asparagine + 21 L-serine + 7 L-cysteine + 11 L-histidine + 24 L-isoleucine + 18 L-proline + 16 L-threonine + 7 L-tryptophan + 21 L-tyrosine + 20 L-leucine + 21 L-lysine + 13 L-phenylalanine + 15 L-valine  (cytoplasm)

17982. YPR036W_Post_translation_PSTA_sec_RAC_complex
   YPR036W_peptide → YPR036W_translocate_1  (cytoplasm)

17983. YPR036W_Post_translation_PSTA_sec_Ssa1_Ydj1_Snl1_complex
   H2O + ATP + YPR036W_translocate_1 → H+ + phosphate + ADP + YPR036W_translocate_2  (cytoplasm)

17984. YPR036W_Post_translation_PSTA_sec_SEC61SEC63C_complex
   YPR036W_translocate_2 → YPR036W_translocate_3  (cytoplasm)

17985. YPR074C folding into c (YPR074C_folding_c)
   YPR074C_peptide → YPR074C_folding  (cytoplasm)

17986. YPR074C Misfolding (YPR074C_misfold_c)
   YPR074C_folding → YPR074C_misfolding  (cytoplasm)

17987. YPR074C Misfolding (YPR074C_degradation_misfolding_c)
   YPR074C_misfolding → YPR074C_subunit  (cytoplasm)

17988. r_YPR074C_subunit_degradation
   884 H2O + 884 ATP + YPR074C_subunit → 884 H+ + 884 phosphate + 35 L-glutamate + 12 L-methionine + 68 L-alanine + 23 L-glutamine + 884 ADP + 34 L-aspartate + 58 L-glycine + 22 L-arginine + 31 L-asparagine + 57 L-serine + 2 L-cysteine + 17 L-histidine + 36 L-isoleucine + 38 L-proline + 37 L-threonine + 9 L-tryptophan + 26 L-tyrosine + 63 L-leucine + 43 L-lysine + 28 L-phenylalanine + 42 L-valine  (cytoplasm)

17989. YPR081C folding into c (YPR081C_folding_c)
   YPR081C_peptide → YPR081C_folding  (cytoplasm)

17990. YPR081C Misfolding (YPR081C_misfold_c)
   YPR081C_folding → YPR081C_misfolding  (cytoplasm)

17991. YPR081C Misfolding (YPR081C_degradation_misfolding_c)
   YPR081C_misfolding → YPR081C_subunit  (cytoplasm)

17992. r_YPR081C_subunit_degradation
   803 H2O + 803 ATP + YPR081C_subunit → 803 H+ + 803 phosphate + 46 L-glutamate + 19 L-methionine + 21 L-alanine + 25 L-glutamine + 803 ADP + 36 L-aspartate + 37 L-glycine + 36 L-arginine + 34 L-asparagine + 40 L-serine + 8 L-cysteine + 13 L-histidine + 44 L-isoleucine + 25 L-proline + 38 L-threonine + 6 L-tryptophan + 13 L-tyrosine + 58 L-leucine + 46 L-lysine + 39 L-phenylalanine + 35 L-valine  (cytoplasm)

17993. YPR118W folding into c (YPR118W_folding_c)
   YPR118W_peptide → YPR118W_folding  (cytoplasm)

17994. YPR118W Misfolding (YPR118W_misfold_c)
   YPR118W_folding → YPR118W_misfolding  (cytoplasm)

17995. YPR118W Misfolding (YPR118W_degradation_misfolding_c)
   YPR118W_misfolding → YPR118W_subunit  (cytoplasm)

17996. r_YPR118W_subunit_degradation
   534 H2O + 534 ATP + YPR118W_subunit → 534 H+ + 534 phosphate + 26 L-glutamate + 6 L-methionine + 24 L-alanine + 8 L-glutamine + 534 ADP + 27 L-aspartate + 27 L-glycine + 13 L-arginine + 24 L-asparagine + 33 L-serine + 4 L-cysteine + 4 L-histidine + 35 L-isoleucine + 19 L-proline + 31 L-threonine + 3 L-tryptophan + 12 L-tyrosine + 41 L-leucine + 26 L-lysine + 15 L-phenylalanine + 34 L-valine  (cytoplasm)

17997. YPR121W signal peptide recognition (YPR121W_co_translation_TC_sec_SRPC_complex)
   YPR121W_peptide → YPR121W_translocate_1  (cytoplasm)

17998. YPR121W signal peptide recognition (YPR121W_co_translation_TC_sec_SRC_complex)
   YPR121W_translocate_1 → YPR121W_translocate_2  (cytoplasm)

17999. Biding of YPR121W-SRPC-SRC to the translocator SEC61C SRCPC and SRC dissociation (YPR121W_co_translation_TC_sec_SEC61C_complex)
   2 H2O + 2 GTP + YPR121W_translocate_2 → H+ + 2 phosphate + 2 GDP + YPR121W_translocate_3  (cytoplasm)

18000. Biding of YPR121W-SRPC-SRC to the translocator SEC61C alternative SRCPC and SRC dissociation (YPR121W_co_translation_TC_sec_SSH1C_complex)
   2 H2O + 2 GTP + YPR121W_translocate_2 → H+ + 2 phosphate + 2 GDP + YPR121W_translocate_3  (cytoplasm)

18001. YPR127W folding into c (YPR127W_folding_c)
   YPR127W_peptide → YPR127W_folding  (cytoplasm)

18002. YPR127W Misfolding (YPR127W_misfold_c)
   YPR127W_folding → YPR127W_misfolding  (cytoplasm)

18003. YPR127W Misfolding (YPR127W_degradation_misfolding_c)
   YPR127W_misfolding → YPR127W_subunit  (cytoplasm)

18004. r_YPR127W_subunit_degradation
   448 H2O + 448 ATP + YPR127W_subunit → 448 H+ + 448 phosphate + 26 L-glutamate + 6 L-methionine + 21 L-alanine + 10 L-glutamine + 448 ADP + 20 L-aspartate + 25 L-glycine + 14 L-arginine + 18 L-asparagine + 29 L-serine + 5 L-cysteine + 9 L-histidine + 24 L-isoleucine + 12 L-proline + 16 L-threonine + 4 L-tryptophan + 11 L-tyrosine + 31 L-leucine + 24 L-lysine + 18 L-phenylalanine + 23 L-valine  (cytoplasm)

18005. YPR128C folding into c (YPR128C_folding_c)
   YPR128C_peptide → YPR128C_folding  (cytoplasm)

18006. YPR128C Misfolding (YPR128C_misfold_c)
   YPR128C_folding → YPR128C_misfolding  (cytoplasm)

18007. YPR128C Misfolding (YPR128C_degradation_misfolding_c)
   YPR128C_misfolding → YPR128C_subunit  (cytoplasm)

18008. r_YPR128C_subunit_degradation
   426 H2O + 426 ATP + YPR128C_subunit → 426 H+ + 426 phosphate + 12 L-glutamate + 9 L-methionine + 25 L-alanine + 16 L-glutamine + 426 ADP + 8 L-aspartate + 20 L-glycine + 11 L-arginine + 15 L-asparagine + 31 L-serine + L-cysteine + 5 L-histidine + 20 L-isoleucine + 9 L-proline + 25 L-threonine + 3 L-tryptophan + 11 L-tyrosine + 40 L-leucine + 24 L-lysine + 20 L-phenylalanine + 24 L-valine  (cytoplasm)

18009. YPR138C signal peptide recognition (YPR138C_co_translation_TC_sec_SRPC_complex)
   YPR138C_peptide → YPR138C_translocate_1  (cytoplasm)

18010. YPR138C signal peptide recognition (YPR138C_co_translation_TC_sec_SRC_complex)
   YPR138C_translocate_1 → YPR138C_translocate_2  (cytoplasm)

18011. Biding of YPR138C-SRPC-SRC to the translocator SEC61C SRCPC and SRC dissociation (YPR138C_co_translation_TC_sec_SEC61C_complex)
   2 H2O + 2 GTP + YPR138C_translocate_2 → H+ + 2 phosphate + 2 GDP + YPR138C_translocate_3  (cytoplasm)

18012. Biding of YPR138C-SRPC-SRC to the translocator SEC61C alternative SRCPC and SRC dissociation (YPR138C_co_translation_TC_sec_SSH1C_complex)
   2 H2O + 2 GTP + YPR138C_translocate_2 → H+ + 2 phosphate + 2 GDP + YPR138C_translocate_3  (cytoplasm)

18013. YPR139C signal peptide recognition (YPR139C_co_translation_TC_sec_SRPC_complex)
   YPR139C_peptide → YPR139C_translocate_1  (cytoplasm)

18014. YPR139C signal peptide recognition (YPR139C_co_translation_TC_sec_SRC_complex)
   YPR139C_translocate_1 → YPR139C_translocate_2  (cytoplasm)

18015. Biding of YPR139C-SRPC-SRC to the translocator SEC61C SRCPC and SRC dissociation (YPR139C_co_translation_TC_sec_SEC61C_complex)
   2 H2O + 2 GTP + YPR139C_translocate_2 → H+ + 2 phosphate + 2 GDP + YPR139C_translocate_3  (cytoplasm)

18016. Biding of YPR139C-SRPC-SRC to the translocator SEC61C alternative SRCPC and SRC dissociation (YPR139C_co_translation_TC_sec_SSH1C_complex)
   2 H2O + 2 GTP + YPR139C_translocate_2 → H+ + 2 phosphate + 2 GDP + YPR139C_translocate_3  (cytoplasm)

18017. YPR139C_ERNG_NG_OSTC_complex ER N-glycosylation (YPR139C_ERNG_NG_sec_OSTC_complex)
   Glucose(3)Mannose(9)GlucoseNAc(2)-PP-dolichol + YPR139C → dolichyl phosphate + YPR139C_G3M9  (endoplasmic reticulum)

18018. YPR139C_ERNG_FLI_NG_Cwh41p_complex ER Glycan trimming I (YPR139C_ERNG_FLI_NG_sec_Cwh41p_complex)
   H2O + YPR139C_G3M9 → D-glucose + YPR139C_G2M9  (endoplasmic reticulum)

18019. YPR139C_ERNG_FLII_NG_Rot2p_complex ER Glycan trimming II (YPR139C_ERNG_FLII_NG_sec_Rot2p_complex)
   H2O + YPR139C_G2M9 → D-glucose + YPR139C_G1M9  (endoplasmic reticulum)

18020. YPR139C_ERNG_FLIII_NG_Rot2p_complex ER Glycan trimming III (YPR139C_ERNG_FLIII_NG_sec_Rot2p_complex)
   H2O + YPR139C_G1M9 → D-glucose + YPR139C_M9  (endoplasmic reticulum)

18021. YPR139C_ERNG_FLIV_NG_Mns1p_complex ER demanosylation I (YPR139C_ERNG_FLIV_NG_sec_Mns1p_complex)
   H2O + YPR139C_M9 → D-mannose + YPR139C_M8  (endoplasmic reticulum)

18022. YPR139C_M8_COPII_TransM_ERGL1B_sec_Sec12p_Sar1p_Sec23p_Sec24p_Bet1p_Bos1p_complex Pre budding complex forming for soluble proteins (YPR139C_COPII_TransM_ERGL1B_sec_Sec12p_Sar1p_Sec23p_Sec24p_Bet1p_Bos1p_complex)
   H2O + GTP + YPR139C_M8 → H+ + phosphate + GDP + YPR139C_M8_COP_coated  (endoplasmic reticulum)

18023. YPR139C M9 ERAD misfold sec Kar2p complex (YPR139C_misfold_ERAD_sec_Kar2p_complex)
   8 H2O + 8 ATP + YPR139C_M9 → 8 H+ + 8 phosphate + 8 ADP + YPR139C_M9_misf  (endoplasmic reticulum)

18024. YPR139C M9 ERAD2B (YPR139C_ERAD2B)
   YPR139C_M9_misf → YPR139C_M9_misf_G1  (endoplasmic reticulum)

18025. YPR139C_M9_ER demanosylation_s_ERAD3A_sec_Mns1p_complex (YPR139C_ERAD3A_sec_Mns1p_complex)
   H2O + YPR139C_M9_misf_G1 → D-mannose + YPR139C_M9_misf_G2  (endoplasmic reticulum)

18026. YPR139C_M9_ERNG_FL_NG_Htm1p_Pdi1P complex ER demanosylation (YPR139C_ERAD4A_sec_Mnl1p_Pdi1p_complex)
   H2O + YPR139C_M9_misf_G2 → D-mannose + YPR139C_M9_misf_G3  (endoplasmic reticulum)

18027. YPR139C M9 GPImisfoldII (YPR139C_ERAD5B)
   YPR139C_M9_misf_G3 → YPR139C_M9_misf_G4  (endoplasmic reticulum)

18028. YPR139C_M9_Survaliancecplx formation of misfoled protein_Yos9p_Hrd3p_Hrd1p_Usa1p_Der1p (YPR139C_ERADL_sec_Cue1p_Ubc6p_Ubc7p_Yos9p_Hrd1p_Hrd3p_Der1p_Usa1p_complex)
   YPR139C_M9_misf_G4 → YPR139C_M9_misf_G5  (endoplasmic reticulum)

18029. YPR139C M9 cycle accumulation (YPR139C_cycle_accumulation)
   YPR139C_M9_misf → YPR139C_M9_misf2  (endoplasmic reticulum)

18030. YPR139C M9 cycle accumulation sec acc kar2p complex (YPR139C_cycle_accumulation_sec_acc_Kar2p_complex)
   80 H2O + 80 ATP + YPR139C_M9_misf2 → 80 H+ + 80 phosphate + 80 ADP + YPR139C_M9_misfolding_acc  (endoplasmic reticulum)

18031. YPR145W folding into c (YPR145W_folding_c)
   YPR145W_peptide → YPR145W_folding  (cytoplasm)

18032. YPR145W Misfolding (YPR145W_misfold_c)
   YPR145W_folding → YPR145W_misfolding  (cytoplasm)

18033. YPR145W Misfolding (YPR145W_degradation_misfolding_c)
   YPR145W_misfolding → YPR145W_subunit  (cytoplasm)

18034. r_YPR145W_subunit_degradation
   743 H2O + 743 ATP + YPR145W_subunit → 743 H+ + 743 phosphate + 38 L-glutamate + 15 L-methionine + 54 L-alanine + 14 L-glutamine + 743 ADP + 45 L-aspartate + 35 L-glycine + 30 L-arginine + 10 L-asparagine + 36 L-serine + 9 L-cysteine + 19 L-histidine + 40 L-isoleucine + 30 L-proline + 34 L-threonine + 11 L-tryptophan + 23 L-tyrosine + 45 L-leucine + 38 L-lysine + 23 L-phenylalanine + 24 L-valine  (cytoplasm)

18035. YPR156C_Post_translation_PSTA_sec_RAC_complex
   YPR156C_peptide → YPR156C_translocate_1  (cytoplasm)

18036. YPR156C_Post_translation_PSTA_sec_Ssa1_Ydj1_Snl1_complex
   H2O + ATP + YPR156C_translocate_1 → H+ + phosphate + ADP + YPR156C_translocate_2  (cytoplasm)

18037. YPR156C_Post_translation_PSTA_sec_SEC61SEC63C_complex
   YPR156C_translocate_2 → YPR156C_translocate_3  (cytoplasm)

18038. YPR159W signal peptide recognition (YPR159W_co_translation_TC_sec_SRPC_complex)
   YPR159W_peptide → YPR159W_translocate_1  (cytoplasm)

18039. YPR159W signal peptide recognition (YPR159W_co_translation_TC_sec_SRC_complex)
   YPR159W_translocate_1 → YPR159W_translocate_2  (cytoplasm)

18040. Biding of YPR159W-SRPC-SRC to the translocator SEC61C SRCPC and SRC dissociation (YPR159W_co_translation_TC_sec_SEC61C_complex)
   2 H2O + 2 GTP + YPR159W_translocate_2 → H+ + 2 phosphate + 2 GDP + YPR159W_translocate_3  (cytoplasm)

18041. Biding of YPR159W-SRPC-SRC to the translocator SEC61C alternative SRCPC and SRC dissociation (YPR159W_co_translation_TC_sec_SSH1C_complex)
   2 H2O + 2 GTP + YPR159W_translocate_2 → H+ + 2 phosphate + 2 GDP + YPR159W_translocate_3  (cytoplasm)

18042. YPR159W_ERNG_NG_OSTC_complex ER N-glycosylation (YPR159W_ERNG_NG_sec_OSTC_complex)
   5 Glucose(3)Mannose(9)GlucoseNAc(2)-PP-dolichol + YPR159W → 5 dolichyl phosphate + YPR159W_G3M9  (endoplasmic reticulum)

18043. YPR159W_ERNG_FLI_NG_Cwh41p_complex ER Glycan trimming I (YPR159W_ERNG_FLI_NG_sec_Cwh41p_complex)
   5 H2O + YPR159W_G3M9 → 5 D-glucose + YPR159W_G2M9  (endoplasmic reticulum)

18044. YPR159W_ERNG_FLII_NG_Rot2p_complex ER Glycan trimming II (YPR159W_ERNG_FLII_NG_sec_Rot2p_complex)
   5 H2O + YPR159W_G2M9 → 5 D-glucose + YPR159W_G1M9  (endoplasmic reticulum)

18045. YPR159W_ERNG_FLIII_NG_Rot2p_complex ER Glycan trimming III (YPR159W_ERNG_FLIII_NG_sec_Rot2p_complex)
   5 H2O + YPR159W_G1M9 → 5 D-glucose + YPR159W_M9  (endoplasmic reticulum)

18046. YPR159W_ERNG_FLIV_NG_Mns1p_complex ER demanosylation I (YPR159W_ERNG_FLIV_NG_sec_Mns1p_complex)
   5 H2O + YPR159W_M9 → 5 D-mannose + YPR159W_M8  (endoplasmic reticulum)

18047. YPR159W_M8_COPII_TransM_ERGL1B_sec_Sec12p_Sar1p_Sec23p_Sec24p_Bet1p_Bos1p_complex Pre budding complex forming for soluble proteins (YPR159W_COPII_TransM_ERGL1B_sec_Sec12p_Sar1p_Sec23p_Sec24p_Bet1p_Bos1p_complex)
   H2O + GTP + YPR159W_M8 → H+ + phosphate + GDP + YPR159W_M8_COP_coated  (endoplasmic reticulum)

18048. YPR159W M9 ERAD misfold sec Kar2p complex (YPR159W_misfold_ERAD_sec_Kar2p_complex)
   18 H2O + 18 ATP + YPR159W_M9 → 18 H+ + 18 phosphate + 18 ADP + YPR159W_M9_misf  (endoplasmic reticulum)

18049. YPR159W M9 ERAD2B (YPR159W_ERAD2B)
   YPR159W_M9_misf → YPR159W_M9_misf_G1  (endoplasmic reticulum)

18050. YPR159W_M9_ER demanosylation_s_ERAD3A_sec_Mns1p_complex (YPR159W_ERAD3A_sec_Mns1p_complex)
   5 H2O + YPR159W_M9_misf_G1 → 5 D-mannose + YPR159W_M9_misf_G2  (endoplasmic reticulum)

18051. YPR159W_M9_ERNG_FL_NG_Htm1p_Pdi1P complex ER demanosylation (YPR159W_ERAD4A_sec_Mnl1p_Pdi1p_complex)
   5 H2O + YPR159W_M9_misf_G2 → 5 D-mannose + YPR159W_M9_misf_G3  (endoplasmic reticulum)

18052. YPR159W M9 GPImisfoldII (YPR159W_ERAD5B)
   YPR159W_M9_misf_G3 → YPR159W_M9_misf_G4  (endoplasmic reticulum)

18053. YPR159W_M9_Survaliancecplx formation of misfoled protein_Yos9p_Hrd3p_Hrd1p_Usa1p_Der1p (YPR159W_ERADL_sec_Cue1p_Ubc6p_Ubc7p_Yos9p_Hrd1p_Hrd3p_Der1p_Usa1p_complex)
   YPR159W_M9_misf_G4 → YPR159W_M9_misf_G5  (endoplasmic reticulum)

18054. YPR159W M9 cycle accumulation (YPR159W_cycle_accumulation)
   YPR159W_M9_misf → YPR159W_M9_misf2  (endoplasmic reticulum)

18055. YPR159W M9 cycle accumulation sec acc kar2p complex (YPR159W_cycle_accumulation_sec_acc_Kar2p_complex)
   180 H2O + 180 ATP + YPR159W_M9_misf2 → 180 H+ + 180 phosphate + 180 ADP + YPR159W_M9_misfolding_acc  (endoplasmic reticulum)

18056. YPR160W folding into c (YPR160W_folding_c)
   YPR160W_peptide → YPR160W_folding  (cytoplasm)

18057. YPR160W Misfolding (YPR160W_misfold_c)
   YPR160W_folding → YPR160W_misfolding  (cytoplasm)

18058. YPR160W Misfolding (YPR160W_degradation_misfolding_c)
   YPR160W_misfolding → YPR160W_subunit  (cytoplasm)

18059. r_YPR160W_subunit_degradation
   1172 H2O + 1172 ATP + YPR160W_subunit → 1172 H+ + 1172 phosphate + 66 L-glutamate + 19 L-methionine + 56 L-alanine + 35 L-glutamine + 1172 ADP + 61 L-aspartate + 48 L-glycine + 40 L-arginine + 53 L-asparagine + 53 L-serine + 5 L-cysteine + 19 L-histidine + 61 L-isoleucine + 41 L-proline + 45 L-threonine + 17 L-tryptophan + 36 L-tyrosine + 83 L-leucine + 63 L-lysine + 43 L-phenylalanine + 59 L-valine  (cytoplasm)

18060. YPR167C folding into c (YPR167C_folding_c)
   YPR167C_peptide → YPR167C_folding  (cytoplasm)

18061. YPR167C Misfolding (YPR167C_misfold_c)
   YPR167C_folding → YPR167C_misfolding  (cytoplasm)

18062. YPR167C Misfolding (YPR167C_degradation_misfolding_c)
   YPR167C_misfolding → YPR167C_subunit  (cytoplasm)

18063. r_YPR167C_subunit_degradation
   339 H2O + 339 ATP + YPR167C_subunit → 339 H+ + 339 phosphate + 22 L-glutamate + 4 L-methionine + 15 L-alanine + 15 L-glutamine + 339 ADP + 17 L-aspartate + 13 L-glycine + 8 L-arginine + 11 L-asparagine + 13 L-serine + 2 L-cysteine + 10 L-histidine + 20 L-isoleucine + 10 L-proline + 16 L-threonine + 5 L-tryptophan + 14 L-tyrosine + 25 L-leucine + 22 L-lysine + 11 L-phenylalanine + 9 L-valine  (cytoplasm)

18064. YPR183W_Post_translation_PSTA_sec_RAC_complex
   YPR183W_peptide → YPR183W_translocate_1  (cytoplasm)

18065. YPR183W_Post_translation_PSTA_sec_Ssa1_Ydj1_Snl1_complex
   H2O + ATP + YPR183W_translocate_1 → H+ + phosphate + ADP + YPR183W_translocate_2  (cytoplasm)

18066. YPR183W_Post_translation_PSTA_sec_SEC61SEC63C_complex
   YPR183W_translocate_2 → YPR183W_translocate_3  (cytoplasm)

18067. YPR184W folding into c (YPR184W_folding_c)
   YPR184W_peptide → YPR184W_folding  (cytoplasm)

18068. YPR184W Misfolding (YPR184W_misfold_c)
   YPR184W_folding → YPR184W_misfolding  (cytoplasm)

18069. YPR184W Misfolding (YPR184W_degradation_misfolding_c)
   YPR184W_misfolding → YPR184W_subunit  (cytoplasm)

18070. r_YPR184W_subunit_degradation
   1996 H2O + 1996 ATP + YPR184W_subunit → 1996 H+ + 1996 phosphate + 94 L-glutamate + 27 L-methionine + 84 L-alanine + 41 L-glutamine + 1996 ADP + 110 L-aspartate + 93 L-glycine + 75 L-arginine + 89 L-asparagine + 123 L-serine + 20 L-cysteine + 41 L-histidine + 96 L-isoleucine + 84 L-proline + 67 L-threonine + 27 L-tryptophan + 78 L-tyrosine + 148 L-leucine + 86 L-lysine + 70 L-phenylalanine + 84 L-valine  (cytoplasm)

18071. YPR192W_Post_translation_PSTA_sec_RAC_complex
   YPR192W_peptide → YPR192W_translocate_1  (cytoplasm)

18072. YPR192W_Post_translation_PSTA_sec_Ssa1_Ydj1_Snl1_complex
   H2O + ATP + YPR192W_translocate_1 → H+ + phosphate + ADP + YPR192W_translocate_2  (cytoplasm)

18073. YPR192W_Post_translation_PSTA_sec_SEC61SEC63C_complex
   YPR192W_translocate_2 → YPR192W_translocate_3  (cytoplasm)

18074. r_YBR110W_peptide_translation
   1802 H2O + 901 ATP + 901 GTP + 17 Ala-tRNA(Ala) + 16 Arg-tRNA(Arg) + 16 Asn-tRNA(Asn) + 25 Asp-tRNA(Asp) + 7 Cys-tRNA(Cys) + 15 Gln-tRNA(Gln) + 20 Glu-tRNA(Glu) + 22 Gly-tRNA(Gly) + 11 His-tRNA(His) + 40 Ile-tRNA(Ile) + 58 Leu-tRNA(Leu) + 38 Lys-tRNA(Lys) + 13 Met-tRNA(Met) + 22 Phe-tRNA(Phe) + 21 Pro-tRNA(Pro) + 31 Ser-tRNA(Ser) + 17 Thr-tRNA(Thr) + 8 Trp-tRNA(Trp) + 24 Tyr-tRNA(Tyr) + 29 Val-tRNA(Val) → 1802 H+ + 1802 phosphate + 901 ADP + 901 GDP + 17 tRNA(Ala) + 16 tRNA(Arg) + 16 tRNA(Asn) + 25 tRNA(Asp) + 7 tRNA(Cys) + 15 tRNA(Gln) + 20 tRNA(Glu) + 22 tRNA(Gly) + 11 tRNA(His) + 40 tRNA(Ile) + 58 tRNA(Leu) + 38 tRNA(Lys) + 13 tRNA(Met) + 22 tRNA(Phe) + 21 tRNA(Pro) + 31 tRNA(Ser) + 17 tRNA(Thr) + 8 tRNA(Trp) + 24 tRNA(Tyr) + 29 tRNA(Val) + YBR110W_peptide  (cytoplasm)

18075. r_YBR111C_peptide_translation
   930 H2O + 465 ATP + 465 GTP + 10 Ala-tRNA(Ala) + 12 Arg-tRNA(Arg) + 9 Asn-tRNA(Asn) + 16 Asp-tRNA(Asp) + 4 Cys-tRNA(Cys) + 10 Gln-tRNA(Gln) + 19 Glu-tRNA(Glu) + 16 Gly-tRNA(Gly) + 3 His-tRNA(His) + 18 Ile-tRNA(Ile) + 19 Leu-tRNA(Leu) + 21 Lys-tRNA(Lys) + 7 Met-tRNA(Met) + 8 Phe-tRNA(Phe) + 11 Pro-tRNA(Pro) + 12 Ser-tRNA(Ser) + 13 Thr-tRNA(Thr) + 2 Trp-tRNA(Trp) + 5 Tyr-tRNA(Tyr) + 17 Val-tRNA(Val) → 930 H+ + 930 phosphate + 465 ADP + 465 GDP + 10 tRNA(Ala) + 12 tRNA(Arg) + 9 tRNA(Asn) + 16 tRNA(Asp) + 4 tRNA(Cys) + 10 tRNA(Gln) + 19 tRNA(Glu) + 16 tRNA(Gly) + 3 tRNA(His) + 18 tRNA(Ile) + 19 tRNA(Leu) + 21 tRNA(Lys) + 7 tRNA(Met) + 8 tRNA(Phe) + 11 tRNA(Pro) + 12 tRNA(Ser) + 13 tRNA(Thr) + 2 tRNA(Trp) + 5 tRNA(Tyr) + 17 tRNA(Val) + YBR111C_peptide  (cytoplasm)

18076. r_YBR115C_peptide_translation
   5574 H2O + 2787 ATP + 2787 GTP + 91 Ala-tRNA(Ala) + 61 Arg-tRNA(Arg) + 80 Asn-tRNA(Asn) + 97 Asp-tRNA(Asp) + 14 Cys-tRNA(Cys) + 42 Gln-tRNA(Gln) + 75 Glu-tRNA(Glu) + 90 Gly-tRNA(Gly) + 26 His-tRNA(His) + 81 Ile-tRNA(Ile) + 142 Leu-tRNA(Leu) + 86 Lys-tRNA(Lys) + 22 Met-tRNA(Met) + 61 Phe-tRNA(Phe) + 74 Pro-tRNA(Pro) + 95 Ser-tRNA(Ser) + 86 Thr-tRNA(Thr) + 18 Trp-tRNA(Trp) + 51 Tyr-tRNA(Tyr) + 101 Val-tRNA(Val) → 5574 H+ + 5574 phosphate + 2787 ADP + 2787 GDP + 91 tRNA(Ala) + 61 tRNA(Arg) + 80 tRNA(Asn) + 97 tRNA(Asp) + 14 tRNA(Cys) + 42 tRNA(Gln) + 75 tRNA(Glu) + 90 tRNA(Gly) + 26 tRNA(His) + 81 tRNA(Ile) + 142 tRNA(Leu) + 86 tRNA(Lys) + 22 tRNA(Met) + 61 tRNA(Phe) + 74 tRNA(Pro) + 95 tRNA(Ser) + 86 tRNA(Thr) + 18 tRNA(Trp) + 51 tRNA(Tyr) + 101 tRNA(Val) + YBR115C_peptide  (cytoplasm)

18077. r_YBR117C_peptide_translation
   2730 H2O + 1365 ATP + 1365 GTP + 53 Ala-tRNA(Ala) + 28 Arg-tRNA(Arg) + 26 Asn-tRNA(Asn) + 41 Asp-tRNA(Asp) + 3 Cys-tRNA(Cys) + 27 Gln-tRNA(Gln) + 41 Glu-tRNA(Glu) + 61 Gly-tRNA(Gly) + 18 His-tRNA(His) + 35 Ile-tRNA(Ile) + 57 Leu-tRNA(Leu) + 40 Lys-tRNA(Lys) + 13 Met-tRNA(Met) + 30 Phe-tRNA(Phe) + 34 Pro-tRNA(Pro) + 59 Ser-tRNA(Ser) + 34 Thr-tRNA(Thr) + 9 Trp-tRNA(Trp) + 29 Tyr-tRNA(Tyr) + 44 Val-tRNA(Val) → 2730 H+ + 2730 phosphate + 1365 ADP + 1365 GDP + 53 tRNA(Ala) + 28 tRNA(Arg) + 26 tRNA(Asn) + 41 tRNA(Asp) + 3 tRNA(Cys) + 27 tRNA(Gln) + 41 tRNA(Glu) + 61 tRNA(Gly) + 18 tRNA(His) + 35 tRNA(Ile) + 57 tRNA(Leu) + 40 tRNA(Lys) + 13 tRNA(Met) + 30 tRNA(Phe) + 34 tRNA(Pro) + 59 tRNA(Ser) + 34 tRNA(Thr) + 9 tRNA(Trp) + 29 tRNA(Tyr) + 44 tRNA(Val) + YBR117C_peptide  (cytoplasm)